Valine, leucine, and isoleucine metabolism in Lactobacillus amylolyticus L6
Subsystem of EMBL GEMs Lactobacillus amylolyticus L6, a genome-scale metabolic model of Lactobacillus amylolyticus L6. It holds 4 reactions and 1 gene.
The model file names no subsystems; reactions are grouped by the subsystem or pathway that their identifiers have in BiGG, VMH, KEGG or MetaCyc, so a group may be only a fragment of its pathway.

1. Isoleucine transaminase, EC 2.6.1.42
   2-Oxoglutarate + L-Isoleucine ⇌ (S)-3-Methyl-2-oxopentanoate + L-Glutamate  (cytosol)
   Genes: WP_006351345.1

2. Leucine transaminase, EC 2.6.1.67
   2-Oxoglutarate + L-Leucine ⇌ 4-Methyl-2-oxopentanoate + L-Glutamate  (cytosol)
   Genes: WP_006351345.1

3. L leucine dehydrogenase, EC 1.4.1.9
   H2O + L-Leucine + NAD+ ⇌ 4-Methyl-2-oxopentanoate + H+ + NADH + Ammonium  (cytosol)

4. Valine transaminase, EC 2.6.1.6
   2-Oxoglutarate + L-Valine ⇌ 3-Methyl-2-oxobutanoate + L-Glutamate  (cytosol)
   Genes: WP_006351345.1